Sulfur metabolism in an organism or community that the file does not name
Subsystem of Model Exported from COBRA Toolbox (emilpaulitz/PCM), a genome-scale metabolic model of an organism or community that the file does not name. It holds 10 reactions and 5 genes.

reaction | equation | compartment | EC | gene rule | PMID
sulfite:oxygen oxidoreductase | H2O, water + O2, oxygen + Sulfite + 0.447505 prot_standard -> Hydrogen peroxide + Sulfate | chloroplast | 1.8.3.1 | - | -
O3-acetyl-L-serine:hydrogen-sulfide 2-amino-2-carboxyethyltransferase; | O-Acetyl-L-serine + Hydrosulfide + 0.0413889 prot_G00524 -> Acetate + Cysteine | chloroplast | 2.5.1.47 | ATSus_1_2G42680 | -
3'-phospho-5'-adenylyl sulfate 3'-phosphohydrolase | H2O, water + 3'-Phosphoadenylyl sulfate + 0.447505 prot_standard -> Orthophosphate + 4 H+, proton + Adenosine 5-phosphosulfate | chloroplast | 3.1.3.7 | - | -
ATP:adenylylsulfate 3'-phosphotransferase | Adenosine 5-triphosphate + 3 H+, proton + Adenosine 5-phosphosulfate + 0.165483 prot_Q43295 -> Adenosine 5-diphosphate + 3'-Phosphoadenylyl sulfate | chloroplast | 2.7.1.25 | At2g14750 | -
ATP:adenylylsulfate 3'-phosphotransferase | Adenosine 5-triphosphate + 3 H+, proton + Adenosine 5-phosphosulfate + 0.17765 prot_O49196 -> Adenosine 5-diphosphate + 3'-Phosphoadenylyl sulfate | chloroplast | 2.7.1.25 | At4g39940 | -
ATP:adenylylsulfate 3'-phosphotransferase | Adenosine 5-triphosphate + 3 H+, proton + Adenosine 5-phosphosulfate + 0.18925 prot_Q84JF0 -> Adenosine 5-diphosphate + 3'-Phosphoadenylyl sulfate | chloroplast | 2.7.1.25 | At5g67520 | -
O4-succinyl-L-homoserine:hydrogen sulfide S-(3-amino-3-carboxypropyl)transferase; | H+, proton + O-Succinyl-L-homoserine + Hydrosulfide + 0.447505 prot_standard -> Succinate + Homocysteine | chloroplast | 2.5.1.48 | - | -
succinyl-CoA:L-homoserine O-succinyltransferase | H+, proton + Succinyl-CoA + Homoserine + 0.447505 prot_standard -> O-Succinyl-L-homoserine + CoA | chloroplast | 2.3.1.46 | - | -
succinyl-CoA:L-homoserine O-succinyltransferase (reversible) | O-Succinyl-L-homoserine + CoA + 0.447505 prot_standard -> H+, proton + Succinyl-CoA + Homoserine | chloroplast | 2.3.1.46 | - | -
adenylylsulfate sulfohydrolase | H2O, water + Adenosine 5-phosphosulfate + 0.0915814 prot_Q8GUN2 -> Adenosine 5-monophosphate + 2 H+, proton + Sulfate | chloroplast | 3.6.2.1 | At3g56490 | -